Pathway: Carbon metabolism - Litorivicinus lipolyticus
KEGG pathway llp01200
Organism: Litorivicinus lipolyticus (Prokaryotes > Bacteria > other Gammaproteobacteria > Litorivicinus)
Genes are placed on KEGG's reference pathway by orthology. The organism may not use every step.
Class: Pathway map

## Glycolysis (Embden-Meyerhof pathway), glucose => pyruvate (module M00001, complete in this genome)
(1) alpha-D-Glucose => alpha-D-Glucose 6-phosphate. ATP + alpha-D-Glucose <=> ADP + alpha-D-Glucose 6-phosphate (R01786, EC 2.7.1.2). Catalysed by glucokinase: glk (GH975_04055).
(2) alpha-D-Glucose 6-phosphate <=> D-Fructose 6-phosphate (R13199, EC 5.3.1.9). Catalysed by glucose-6-phosphate isomerase: GH975_04695.
(3) D-Fructose 6-phosphate => D-Fructose 1,6-bisphosphate. ATP + D-Fructose 6-phosphate <=> ADP + D-Fructose 1,6-bisphosphate (R00756, EC 2.7.1.11). Catalysed by ATP-dependent phosphofructokinase / diphosphate-dependent phosphofructokinase: GH975_10920.
(4) D-Fructose 1,6-bisphosphate <=> Glycerone phosphate + D-Glyceraldehyde 3-phosphate (R01068, EC 4.1.2.13). Catalysed by fructose-bisphosphate aldolase, class II: GH975_01420.
(5) Glycerone phosphate <=> D-Glyceraldehyde 3-phosphate. D-Glyceraldehyde 3-phosphate <=> Glycerone phosphate (R01015, EC 5.3.1.1). Catalysed by triosephosphate isomerase (TIM): GH975_02325.
(6) D-Glyceraldehyde 3-phosphate <=> 3-Phospho-D-glyceroyl phosphate. D-Glyceraldehyde 3-phosphate + Orthophosphate + NAD+ <=> 3-Phospho-D-glyceroyl phosphate + NADH + H+ (R01061, EC 1.2.1.12). Catalysed by glyceraldehyde 3-phosphate dehydrogenase (phosphorylating): GH975_01410, gap (GH975_04045), GH975_04835.
(7) 3-Phospho-D-glyceroyl phosphate <=> 3-Phospho-D-glycerate. ATP + 3-Phospho-D-glycerate <=> ADP + 3-Phospho-D-glyceroyl phosphate (R01512, EC 2.7.2.3). Catalysed by phosphoglycerate kinase: pgk (GH975_01415).
(8) 3-Phospho-D-glycerate <=> 2-Phospho-D-glycerate. 2-Phospho-D-glycerate <=> 3-Phospho-D-glycerate (R01518, EC 5.4.2.12). Catalysed by 2,3-bisphosphoglycerate-independent phosphoglycerate mutase: GH975_11875.
(9) 2-Phospho-D-glycerate <=> Phosphoenolpyruvate. 2-Phospho-D-glycerate <=> Phosphoenolpyruvate + H2O (R00658, EC 4.2.1.11). Catalysed by enolase 1/2/3: GH975_05045.
(10) Phosphoenolpyruvate => Pyruvate. ATP + Pyruvate <=> ADP + Phosphoenolpyruvate (R00200, EC 2.7.1.40). Catalysed by pyruvate kinase: pyk (GH975_02000).

## Citrate cycle (TCA cycle, Krebs cycle) (module M00009, complete in this genome)
(1) Acetyl-CoA + Oxaloacetate <=> Citrate. Citrate + CoA <=> Acetyl-CoA + H2O + Oxaloacetate (R00351, EC 2.3.3.1). Catalysed by citrate synthase: gltA (GH975_08155).
(2) Citrate => Isocitrate. Citrate <=> cis-Aconitate + H2O (R01325, EC 4.2.1.3). Catalysed by aconitate hydratase 2 / 2-methylisocitrate dehydratase: GH975_05720. Then: Isocitrate <=> cis-Aconitate + H2O (R01900, EC 4.2.1.3). Catalysed by aconitate hydratase 2 / 2-methylisocitrate dehydratase: GH975_05720. Alternatively: Citrate <=> Isocitrate (R01324, EC 4.2.1.3). Catalysed by aconitate hydratase 2 / 2-methylisocitrate dehydratase: GH975_05720.
(3) Isocitrate => 2-Oxoglutarate. Isocitrate + NADP+ <=> Oxalosuccinate + NADPH + H+ (R01899, EC 1.1.1.42). Catalysed by isocitrate dehydrogenase: GH975_04535. Then: Oxalosuccinate <=> 2-Oxoglutarate + CO2 (R00268, EC 1.1.1.42). Catalysed by isocitrate dehydrogenase: GH975_04535. Alternatively: Isocitrate + NADP+ <=> 2-Oxoglutarate + CO2 + NADPH + H+ (R00267, EC 1.1.1.42). Catalysed by isocitrate dehydrogenase: GH975_04535.
(4) 2-Oxoglutarate + Enzyme N6-(lipoyl)lysine => [Dihydrolipoyllysine-residue succinyltransferase] S-succinyldihydrolipoyllysine. 2-Oxoglutarate + Thiamin diphosphate <=> 3-Carboxy-1-hydroxypropyl-ThPP + CO2 (R00621, EC 1.2.4.2). Catalysed by 2-oxoglutarate dehydrogenase E1 component: GH975_08130. Then: 3-Carboxy-1-hydroxypropyl-ThPP + Enzyme N6-(lipoyl)lysine <=> [Dihydrolipoyllysine-residue succinyltransferase] S-succinyldihydrolipoyllysine + Thiamin diphosphate (R03316, EC 1.2.4.2). Catalysed by 2-oxoglutarate dehydrogenase E1 component: GH975_08130. Alternatively: 2-Oxoglutarate + Enzyme N6-(lipoyl)lysine <=> [Dihydrolipoyllysine-residue succinyltransferase] S-succinyldihydrolipoyllysine + CO2 (R01700, EC 1.2.4.2). Catalysed by 2-oxoglutarate dehydrogenase E1 component: GH975_08130.
(5) [Dihydrolipoyllysine-residue succinyltransferase] S-succinyldihydrolipoyllysine => Succinyl-CoA + Enzyme N6-(dihydrolipoyl)lysine. Succinyl-CoA + Enzyme N6-(dihydrolipoyl)lysine <=> CoA + [Dihydrolipoyllysine-residue succinyltransferase] S-succinyldihydrolipoyllysine (R02570, EC 2.3.1.61). Catalysed by 2-oxoglutarate dehydrogenase E2 component (dihydrolipoamide succinyltransferase): odhB (GH975_08125).
(6) Enzyme N6-(dihydrolipoyl)lysine => Enzyme N6-(lipoyl)lysine. Enzyme N6-(dihydrolipoyl)lysine + NAD+ <=> Enzyme N6-(lipoyl)lysine + NADH + H+ (R07618, EC 1.8.1.4). Catalysed by dihydrolipoyl dehydrogenase: lpdA (GH975_08120).
(7) Succinyl-CoA <=> Succinate. ATP + Succinate + CoA <=> ADP + Orthophosphate + Succinyl-CoA (R00405, EC 6.2.1.5). Catalysed by succinyl-CoA synthetase alpha subunit: sucD (GH975_08110); succinyl-CoA synthetase beta subunit: sucC (GH975_08115).
(8) Succinate <=> Fumarate. Quinone + Succinate <=> Hydroquinone + Fumarate (R02164, EC 1.3.5.1). Catalysed by succinate dehydrogenase flavoprotein subunit: GH975_08140; succinate dehydrogenase iron-sulfur subunit: sdhB (GH975_08135); succinate dehydrogenase cytochrome b subunit: sdhC (GH975_08150); succinate dehydrogenase membrane anchor subunit: sdhD (GH975_08145).
(9) Fumarate <=> (S)-Malate. (S)-Malate <=> Fumarate + H2O (R01082, EC 4.2.1.2). Catalysed by fumarate hydratase, class I: GH975_09625.
(10) (S)-Malate <=> Oxaloacetate. (S)-Malate + NAD+ <=> Oxaloacetate + NADH + H+ (R00342, EC 1.1.1.37). Catalysed by malate dehydrogenase: GH975_09120.

## Pentose phosphate pathway, non-oxidative phase, fructose-6P => ribose-5P (module M00007, complete in this genome)
(1) D-Fructose 6-phosphate + D-Glyceraldehyde 3-phosphate <=> D-Erythrose 4-phosphate + D-Xylulose 5-phosphate (R01067, EC 2.2.1.1). Catalysed by transketolase: tkt (GH975_01405), GH975_02605, GH975_02615, GH975_02620.
(2) D-Erythrose 4-phosphate + D-Fructose 6-phosphate <=> Sedoheptulose 7-phosphate + D-Glyceraldehyde 3-phosphate. Sedoheptulose 7-phosphate + D-Glyceraldehyde 3-phosphate <=> D-Erythrose 4-phosphate + D-Fructose 6-phosphate (R08575, EC 2.2.1.2). Catalysed by transaldolase: tal (GH975_08190).
(3) Sedoheptulose 7-phosphate + D-Glyceraldehyde 3-phosphate <=> D-Ribose 5-phosphate + D-Xylulose 5-phosphate (R01641, EC 2.2.1.1). Catalysed by transketolase: tkt, GH975_02605, GH975_02615, GH975_02620.
(4) D-Xylulose 5-phosphate <=> D-Ribulose 5-phosphate. D-Ribulose 5-phosphate <=> D-Xylulose 5-phosphate (R01529, EC 5.1.3.1). Catalysed by ribulose-phosphate 3-epimerase: GH975_11230.
(5) D-Ribulose 5-phosphate <=> D-Ribose 5-phosphate. D-Ribose 5-phosphate <=> D-Ribulose 5-phosphate (R01056, EC 5.3.1.6). Catalysed by ribose 5-phosphate isomerase A: rpiA (GH975_01435).

## Glyoxylate cycle (module M00012, complete in this genome)
(1) Acetyl-CoA + Oxaloacetate <=> Citrate. Reaction R00351 (gltA), as in step 1 of module M00009.
(2) Citrate => cis-Aconitate. Reaction R01325 (GH975_05720), as in step 2 of module M00009.
(3) cis-Aconitate => Isocitrate. Reaction R01900 (GH975_05720), as in step 2 of module M00009.
(4) Isocitrate => Glyoxylate. Isocitrate <=> Succinate + Glyoxylate (R00479, EC 4.1.3.1). Catalysed by isocitrate/methylisocitrate lyase: aceA (GH975_09090).
(5) Acetyl-CoA + Glyoxylate <=> (S)-Malate. (S)-Malate + CoA <=> Acetyl-CoA + H2O + Glyoxylate (R00472, EC 2.3.3.9). Catalysed by malate synthase: GH975_09150.
(6) (S)-Malate <=> Oxaloacetate. Reaction R00342 (GH975_09120), as in step 10 of module M00009.

## Entner-Doudoroff pathway, glucose-6P => glyceraldehyde-3P + pyruvate (module M00008, complete in this genome)
(1) beta-D-Glucose 6-phosphate => D-Glucono-1,5-lactone 6-phosphate. beta-D-Glucose 6-phosphate + NADP+ <=> D-Glucono-1,5-lactone 6-phosphate + NADPH + H+ (R02736, EC 1.1.1.363, 1.1.1.49). Catalysed by glucose-6-phosphate 1-dehydrogenase: zwf (GH975_00085).
(2) D-Glucono-1,5-lactone 6-phosphate => 6-Phospho-D-gluconate. D-Glucono-1,5-lactone 6-phosphate + H2O <=> 6-Phospho-D-gluconate (R02035, EC 3.1.1.31). Catalysed by 6-phosphogluconolactonase: pgl (GH975_00080).
(3) 6-Phospho-D-gluconate => 2-Dehydro-3-deoxy-6-phospho-D-gluconate. 6-Phospho-D-gluconate <=> 2-Dehydro-3-deoxy-6-phospho-D-gluconate + H2O (R02036, EC 4.2.1.12). Catalysed by phosphogluconate dehydratase: GH975_04050.
(4) 2-Dehydro-3-deoxy-6-phospho-D-gluconate <=> D-Glyceraldehyde 3-phosphate + Pyruvate (R05605, EC 4.1.2.14). Catalysed by 2-dehydro-3-deoxyphosphogluconate aldolase / (4S)-4-hydroxy-2-oxoglutarate aldolase: eda (GH975_04085).

## Serine biosynthesis, glycerate-3P => serine (module M00020, complete in this genome)
(1) 3-Phospho-D-glycerate => 3-Phosphonooxypyruvate. 3-Phospho-D-glycerate + NAD+ <=> 3-Phosphonooxypyruvate + NADH + H+ (R01513, EC 1.1.1.95). Catalysed by D-3-phosphoglycerate dehydrogenase / 2-oxoglutarate reductase: serA (GH975_01430).
(2) 3-Phosphonooxypyruvate => O-Phospho-L-serine. O-Phospho-L-serine + 2-Oxoglutarate <=> 3-Phosphonooxypyruvate + L-Glutamate (R04173, EC 2.6.1.52). Catalysed by phosphoserine aminotransferase: serC (GH975_05475).
(3) O-Phospho-L-serine => L-Serine. O-Phospho-L-serine + H2O <=> L-Serine + Orthophosphate (R00582, EC 3.1.3.3). Catalysed by phosphoserine phosphatase: serB (GH975_01745).

## Phosphate acetyltransferase-acetate kinase pathway, acetyl-CoA => acetate (module M00579, complete in this genome)
(1) Acetyl-CoA <=> Acetyl phosphate. Acetyl-CoA + Orthophosphate <=> CoA + Acetyl phosphate (R00230, EC 2.3.1.8). Catalysed by phosphate acetyltransferase: GH975_03155.
(2) Acetyl phosphate <=> Acetate. ATP + Acetate <=> ADP + Acetyl phosphate (R00315, EC 2.7.2.1). Catalysed by acetate kinase: GH975_03150.

## Formaldehyde assimilation, serine pathway (module M00346, partly present)
(1) Glycine => L-Serine. 5,10-Methylenetetrahydrofolate + Glycine + H2O <=> Tetrahydrofolate + L-Serine (R00945, EC 2.1.2.1). Catalysed by glycine hydroxymethyltransferase: GH975_09135.
(2) L-Serine => Hydroxypyruvate. Reaction R00588. No gene is listed for this step.
(3) Hydroxypyruvate => D-Glycerate. Reaction R01388. No gene is listed for this step.
(4) D-Glycerate => 2-Phospho-D-glycerate. D-Glycerate + ATP <=> 2-Phospho-D-glycerate + ADP (R08572, EC 2.7.1.165). Catalysed by glycerate 2-kinase: GH975_02375.
(5) 2-Phospho-D-glycerate <=> Phosphoenolpyruvate. Reaction R00658 (GH975_05045), as in step 9 of module M00001.
(6) Phosphoenolpyruvate => Oxaloacetate. Orthophosphate + Oxaloacetate <=> H2O + Phosphoenolpyruvate + CO2 (R00345, EC 4.1.1.31). Catalysed by phosphoenolpyruvate carboxylase: GH975_07110.
(7) Oxaloacetate <=> (S)-Malate. Reaction R00342 (GH975_09120), as in step 10 of module M00009.
(8) (S)-Malate => L-Malyl-CoA. Reaction R01256. No gene is listed for this step.
(9) L-Malyl-CoA <=> Glyoxylate. Reaction R00473. No gene is listed for this step.
(10) Glyoxylate => Glycine. Reaction R00588. No gene is listed for this step.

## Propanoyl-CoA metabolism, propanoyl-CoA => succinyl-CoA (module M00741, partly present)
(1) Propanoyl-CoA => (S)-Methylmalonyl-CoA. Reaction R01859. No gene is listed for this step.
(2) (S)-Methylmalonyl-CoA => (R)-Methylmalonyl-CoA. (R)-Methylmalonyl-CoA <=> (S)-Methylmalonyl-CoA (R02765, EC 5.1.99.1). Catalysed by methylmalonyl-CoA/ethylmalonyl-CoA epimerase: mce (GH975_04400).
(3) (R)-Methylmalonyl-CoA <=> Succinyl-CoA (R00833, EC 5.4.99.2). Catalysed by methylmalonyl-CoA mutase: scpA (GH975_04420).

## Further reactions
  Acetyl-CoA => Malonyl-CoA. ATP + Acetyl-CoA + HCO3- <=> ADP + Orthophosphate + Malonyl-CoA (R00742, EC 6.4.1.2). Catalysed by acetyl-CoA carboxylase, biotin carboxylase subunit: accC (GH975_10955); acetyl-CoA carboxylase carboxyl transferase subunit alpha: GH975_05025; acetyl-CoA carboxylase carboxyl transferase subunit beta: GH975_03810; acetyl-CoA carboxylase biotin carboxyl carrier protein: GH975_10950.
  3-Hydroxypropionyl-CoA => Propenoyl-CoA. 3-Hydroxypropionyl-CoA <=> Propenoyl-CoA + H2O (R03045, EC 4.2.1.17). Catalysed by 3-hydroxyacyl-CoA dehydrogenase / enoyl-CoA hydratase / 3-hydroxybutyryl-CoA epimerase: GH975_06645; 3-hydroxyacyl-CoA dehydrogenase / enoyl-CoA hydratase / 3-hydroxybutyryl-CoA epimerase / enoyl-CoA isomerase: fadB (GH975_07290).
  Crotonoyl-CoA <=> (S)-3-Hydroxybutanoyl-CoA. (S)-3-Hydroxybutanoyl-CoA <=> Crotonoyl-CoA + H2O (R03026, EC 4.2.1.17). Catalysed by 3-hydroxyacyl-CoA dehydrogenase / enoyl-CoA hydratase / 3-hydroxybutyryl-CoA epimerase: GH975_06645; 3-hydroxyacyl-CoA dehydrogenase / enoyl-CoA hydratase / 3-hydroxybutyryl-CoA epimerase / enoyl-CoA isomerase: fadB.
  (S)-3-Hydroxybutanoyl-CoA <=> Acetoacetyl-CoA. (S)-3-Hydroxybutanoyl-CoA + NAD+ <=> Acetoacetyl-CoA + NADH + H+ (R01975, EC 1.1.1.35). Catalysed by 3-hydroxyacyl-CoA dehydrogenase / enoyl-CoA hydratase / 3-hydroxybutyryl-CoA epimerase: GH975_06645; 3-hydroxyacyl-CoA dehydrogenase / enoyl-CoA hydratase / 3-hydroxybutyryl-CoA epimerase / enoyl-CoA isomerase: fadB.
  Acetoacetyl-CoA <=> Acetyl-CoA. 2 Acetyl-CoA <=> CoA + Acetoacetyl-CoA (R00238, EC 2.3.1.9). Catalysed by acetyl-CoA C-acetyltransferase: GH975_06650, GH975_07335, GH975_08085.
  Pyruvate => Phosphoenolpyruvate. ATP + Pyruvate + H2O <=> AMP + Phosphoenolpyruvate + Orthophosphate (R00199, EC 2.7.9.2). Catalysed by pyruvate, water dikinase: ppsA (GH975_07160).
  Acetoacetyl-CoA <=> (R)-3-Hydroxybutanoyl-CoA. (R)-3-Hydroxybutanoyl-CoA + NADP+ <=> Acetoacetyl-CoA + NADPH + H+ (R01977, EC 1.1.1.36). Catalysed by acetoacetyl-CoA reductase: phbB (GH975_07330).
  (2S)-Ethylmalonyl-CoA <=> (2R)-Ethylmalonyl-CoA (R09979, EC 5.1.99.1). Catalysed by methylmalonyl-CoA/ethylmalonyl-CoA epimerase: mce.
  D-Erythrose 4-phosphate + Glycerone phosphate => Sedoheptulose 1,7-bisphosphate. Sedoheptulose 1,7-bisphosphate <=> Glycerone phosphate + D-Erythrose 4-phosphate (R01829, EC 4.1.2.13). Catalysed by fructose-bisphosphate aldolase, class II: GH975_01420.
  Glycine => Ammonia. Glycine + Tetrahydrofolate + NAD+ <=> 5,10-Methylenetetrahydrofolate + Ammonia + CO2 + NADH + H+ (R01221, EC 1.4.1.27). Catalysed by dihydrolipoyl dehydrogenase: lpdA; glycine cleavage system H protein: gcvH (GH975_09140).
  beta-D-Glucose 6-phosphate => D-Glucono-1,5-lactone 6-phosphate. beta-D-Glucose 6-phosphate + NAD+ <=> D-Glucono-1,5-lactone 6-phosphate + NADH + H+ (R10907, EC 1.1.1.363). Catalysed by glucose-6-phosphate 1-dehydrogenase: zwf.
  Acetate => Acetyl-CoA. ATP + Acetate + CoA <=> AMP + Diphosphate + Acetyl-CoA (R00235, EC 6.2.1.1). Catalysed by acetyl-CoA synthetase: acs (GH975_04100).
  10-Formyltetrahydrofolate => 5,10-Methenyltetrahydrofolate. 5,10-Methenyltetrahydrofolate + H2O <=> 10-Formyltetrahydrofolate + H+ (R01655, EC 3.5.4.9). Catalysed by methylenetetrahydrofolate dehydrogenase (NADP+) / methenyltetrahydrofolate cyclohydrolase: folD (GH975_04195).
  5,10-Methenyltetrahydrofolate => 5,10-Methylenetetrahydrofolate. 5,10-Methylenetetrahydrofolate + NADP+ <=> 5,10-Methenyltetrahydrofolate + NADPH (R01220, EC 1.5.1.5). Catalysed by methylenetetrahydrofolate dehydrogenase (NADP+) / methenyltetrahydrofolate cyclohydrolase: folD.
  5,10-Methylenetetrahydrofolate => 5-Methyltetrahydrofolate. 5-Methyltetrahydrofolate + NAD+ <=> 5,10-Methylenetetrahydrofolate + NADH + H+ (R07168, EC 1.5.1.54). Catalysed by methylenetetrahydrofolate reductase (NADH): metF (GH975_08910).
  3-Oxopropanoate => Acetyl-CoA. 3-Oxopropanoate + CoA + NAD+ <=> Acetyl-CoA + CO2 + NADH + H+ (R00705, EC 1.2.1.18, 1.2.1.27). Catalysed by malonate-semialdehyde dehydrogenase (acetylating) / methylmalonate-semialdehyde dehydrogenase: mmsA (GH975_09985).
  3-Oxopropanoate => Acetyl-CoA. 3-Oxopropanoate + CoA + NADP+ <=> Acetyl-CoA + CO2 + NADPH + H+ (R00706, EC 1.2.1.18). Catalysed by malonate-semialdehyde dehydrogenase (acetylating) / methylmalonate-semialdehyde dehydrogenase: mmsA.
  2-Dehydro-3-deoxy-D-gluconate => 2-Dehydro-3-deoxy-6-phospho-D-gluconate. ATP + 2-Dehydro-3-deoxy-D-gluconate <=> ADP + 2-Dehydro-3-deoxy-6-phospho-D-gluconate (R01541, EC 2.7.1.45). Catalysed by 2-dehydro-3-deoxygluconokinase: GH975_02630, GH975_03455.
  (S)-Malate <=> Pyruvate + CO2. (S)-Malate + NADP+ <=> Pyruvate + CO2 + NADPH + H+ (R00216, EC 1.1.1.40). Catalysed by malate dehydrogenase (oxaloacetate-decarboxylating)(NADP+): GH975_01585, GH975_09410.
  Dihydrolipoylprotein => Lipoylprotein. Dihydrolipoylprotein + NAD+ <=> Lipoylprotein + NADH + H+ (R03815, EC 1.8.1.4). Catalysed by dihydrolipoyl dehydrogenase: lpdA.
  L-Serine => O-Acetyl-L-serine. L-Serine + Acetyl-CoA <=> O-Acetyl-L-serine + CoA (R00586, EC 2.3.1.30). Catalysed by serine O-acetyltransferase: cysE (GH975_03670).
  D-Ribose 5-phosphate <=> 5-Phospho-alpha-D-ribose 1-diphosphate. ATP + D-Ribose 5-phosphate <=> AMP + 5-Phospho-alpha-D-ribose 1-diphosphate (R01049, EC 2.7.6.1). Catalysed by ribose-phosphate pyrophosphokinase: prs (GH975_10685).
  (Z)-But-2-ene-1,2,3-tricarboxylate <=> (2S,3R)-3-Hydroxybutane-1,2,3-tricarboxylate. (2S,3R)-3-Hydroxybutane-1,2,3-tricarboxylate <=> (Z)-But-2-ene-1,2,3-tricarboxylate + H2O (R04425, EC 4.2.1.99). Catalysed by aconitate hydratase 2 / 2-methylisocitrate dehydratase: GH975_05720.
  Pyruvate => Acetyl-CoA. Pyruvate + CoA + NAD+ <=> Acetyl-CoA + CO2 + NADH + H+ (R00209, EC 1.2.1.104). Catalysed by pyruvate dehydrogenase E1 component: aceE (GH975_02825); dihydrolipoyl dehydrogenase: lpdA; pyruvate dehydrogenase E2 component (dihydrolipoyllysine-residue acetyltransferase): aceF (GH975_02830).
  2-Oxoglutarate => Succinyl-CoA. 2-Oxoglutarate + CoA + NAD+ <=> Succinyl-CoA + CO2 + NADH + H+ (R08549, EC 1.2.1.105). Catalysed by 2-oxoglutarate dehydrogenase E1 component: GH975_08130; dihydrolipoyl dehydrogenase: lpdA; 2-oxoglutarate dehydrogenase E2 component (dihydrolipoamide succinyltransferase): odhB.
  alpha-D-Glucose 6-phosphate <=> beta-D-Fructose 6-phosphate (R02740, EC 5.3.1.9). Catalysed by glucose-6-phosphate isomerase: GH975_04695.
  L-Serine => Ammonia + Pyruvate. L-Serine <=> Pyruvate + Ammonia (R00220, EC 4.3.1.17, 4.3.1.19). Catalysed by L-serine dehydratase: GH975_07495; threonine dehydratase: ilvA (GH975_01440).
  Formate => CO2. Formate + NAD+ <=> H+ + CO2 + NADH (R00519, EC 1.17.1.9). Catalysed by formate dehydrogenase major subunit: GH975_01335, GH975_07630; formate dehydrogenase iron-sulfur subunit: GH975_01340, GH975_07625; formate dehydrogenase subunit delta: GH975_07640; formate dehydrogenase subunit gamma: GH975_01345, GH975_07620.
  D-Gluconic acid => 6-Phospho-D-gluconate. ATP + D-Gluconic acid <=> ADP + 6-Phospho-D-gluconate (R01737, EC 2.7.1.12). Catalysed by gluconokinase: GH975_07790.
  Formaldehyde => Formate. S-Formylglutathione + H2O <=> Formate + Glutathione (R00527, EC 3.1.2.12). Catalysed by S-formylglutathione hydrolase: fghA (GH975_07410).
  Formaldehyde => Formate. S-(Hydroxymethyl)glutathione + NAD+ <=> S-Formylglutathione + NADH + H+ (R06983, EC 1.1.1.284). Catalysed by S-(hydroxymethyl)glutathione dehydrogenase / alcohol dehydrogenase: GH975_07405.

## Modules complete in this genome
  Serine biosynthesis, glycerate-3P => serine (M00020)
  Citrate cycle, first carbon oxidation, oxaloacetate => 2-oxoglutarate (M00010)
  Citrate cycle, second carbon oxidation, 2-oxoglutarate => oxaloacetate (M00011)
  Glyoxylate cycle (M00012)
  Glycolysis, core module involving three-carbon compounds (M00002)
  PRPP biosynthesis, ribose-5P => PRPP (M00005)
  Glycolysis (Embden-Meyerhof pathway), glucose => pyruvate (M00001)
  Pentose phosphate pathway, non-oxidative phase, fructose-6P => ribose-5P (M00007)
  Entner-Doudoroff pathway, glucose-6P => glyceraldehyde-3P + pyruvate (M00008)
  Citrate cycle (TCA cycle, Krebs cycle) (M00009)
  Phosphate acetyltransferase-acetate kinase pathway, acetyl-CoA => acetate (M00579)
  CAM (Crassulacean acid metabolism), dark (M00168)
  Pyruvate oxidation, pyruvate => acetyl-CoA (M00307)
